folate transformations I in an organism or community that the file does not name
Subsystem of output_orthofinder_from_LF82 (PaulineGHG/aucomana), a genome-scale metabolic model of an organism or community that the file does not name. It holds 5 reactions and 5 genes.

- a 5-methyltetrahydrofolate + NAD(P)+ ⇌ a 5,10-methylenetetrahydrofolate + NAD(P)H + H+ in the cytosol. 5,10-methylenetetrahydrofolate reductase, encoded by ECIAI1_4150.
- glycine + a tetrahydrofolate + NAD+ ⇌ a 5,10-methylenetetrahydrofolate + ammonium + CO2 + NADH in the cytosol. glycine cleavage system H protein, encoded by ECIAI1_3023.
- L-serine + a tetrahydrofolate ⇌ a 5,10-methylenetetrahydrofolate + glycine + H2O in the cytosol. Serine hydroxymethyltransferase, encoded by ECIAI1_2604.
- an N10-formyltetrahydrofolate + H2O → a tetrahydrofolate + formate + H+ in the cytosol. Formyltetrahydrofolate deformylase, encoded by ECIAI1_1252.
- L-homocysteine + a 5-methyltetrahydrofolate → L-methionine + a tetrahydrofolate in the cytosol. Methionine synthase, encoded by ECIAI1_4241.